AGORA2 Escherichia coli KTE113: Drug metabolism
Organism: Escherichia coli KTE113
185 reactions and 4 genes.

reaction | equation | compartment | EC | gene rule | PMID
1-hydroxy S-ibuprofen beta-glucuronidase | 1-hydroxy S-ibuprofen-glucuronide + Water → 1-hydroxy S-ibuprofen + D-glucuronate + proton | cytosol | - | 1169377.3.1946_56.peg | -
1-OH-midazolam-glucuronide beta-glucuronidase | 1-OH-midazolam-glucuronide + Water → 1-OH-midazolam + D-glucuronate | cytosol | - | 1169377.3.1946_56.peg | -
2-hydroxy-atorvastatin-acyl-glucuronide beta-glucuronidase | 2-hydroxy-atorvastatin-acyl-glucuronide + Water → 2-hydroxy-atorvastatin-acid / ortho-hydroxy-atorvastatin acid + D-glucuronate + proton | cytosol | - | 1169377.3.1946_56.peg | -
2-hydroxy-atorvastatin-lactone-glucuronide beta-glucuronidase | 2-hydroxy-atorvastatin-lactone-glucuronide + Water → 2-hydroxy-atorvastatin-lactone / ortho-hydroxy-atorvastatin lactone + D-glucuronate | cytosol | - | 1169377.3.1946_56.peg | -
2-hydroxy-S-ibuprofen beta-glucuronidase | 2-hydroxy S-ibuprofen-glucuronide + Water → 2-hydroxy-S-ibuprofen + D-glucuronate + proton | cytosol | - | 1169377.3.1946_56.peg | -
2-Hydroxy Carbamazepine Glucuronide beta-glucuronidase | 2-Hydroxy Carbamazepine Glucuronide + Water → 2-Hydroxycarbamazepine + D-glucuronate | cytosol | - | 1169377.3.1946_56.peg | -
2-Hydroxymetronidazole Glucuronide beta-glucuronidase | 2-Hydroxymetronidazole Glucuronide + Water → 2-Hydroxymetronidazole + D-glucuronate | cytosol | - | 1169377.3.1946_56.peg | -
3-hydroxy S-ibuprofen beta-glucuronidase | 3-hydroxy S-ibuprofen-glucuronide + Water → 3-hydroxy S-ibuprofen + D-glucuronate + proton | cytosol | - | 1169377.3.1946_56.peg | -
3-Hydroxy Carbamazepine Glucuronide beta-glucuronidase | 3-Hydroxy Carbamazepine Glucuronide + Water → 3-Hydroxycarbamazepine + D-glucuronate | cytosol | - | 1169377.3.1946_56.peg | -
3-Hydroxydesloratadine Glucuronide beta-glucuronidase | 3-Hydroxydesloratadine Glucuronide + Water → 3-Hydroxydesloratadine + D-glucuronate | cytosol | - | 1169377.3.1946_56.peg | -
3-Hydroxy N-Desethylamiodarone Glucuronide (3-Hydroxy_MDEA_Glc) (M15) beta-glucuronidase | 3-Hydroxy N-Desethylamiodarone Glucuronide (3-Hydroxy_MDEA_Glc) (M15) + Water → 3-Hydroxy N-Desethylamiodarone (3-Hydroxy_MDEA) (M8) + D-glucuronate | cytosol | - | 1169377.3.1946_56.peg | -
3-Hydroxymorphinan O-Glucuronide beta-glucuronidase | 3-Hydroxymorphinan O-Glucuronide + Water → 3-Hydroxymorphinan + D-glucuronate | cytosol | - | 1169377.3.1946_56.peg | -
4-Dehydroxytempol 1-O-Glucuronide beta-glucuronidase | 4-Dehydroxytempol 1-O-Glucuronide + Water → 4-Dehydroxytempol + D-glucuronate + proton | cytosol | - | 1169377.3.1946_56.peg | -
4-OH-midazolam-glucuronide beta-glucuronidase | 4-OH-midazolam-glucuronide + Water → 4-OH-midazolam + D-glucuronate | cytosol | - | 1169377.3.1946_56.peg | -
4-Hydroxydiclofenac Glucuronide beta-glucuronidase | 4-Hydroxydiclofenac Glucuronide + Water → 4-Hydroxydiclofenac + D-glucuronate + proton | cytosol | - | 1169377.3.1946_56.peg | -
4-Hydroxybenzyl Ketoprofen Glucuronide beta-glucuronidase | 4-Hydroxybenzyl Ketoprofen Glucuronide + Water → 4-Hydroxybenzyl Ketoprofen + D-glucuronate + proton | cytosol | - | 1169377.3.1946_56.peg | -
4-Hydroxy Levamisole Glucuronide beta-glucuronidase | 4-Hydroxy Levamisole Glucuronide + Water → 4-Hydroxy Levamisole (M1) + D-glucuronate | cytosol | - | 1169377.3.1946_56.peg | -
4-Hydroxymethamphetamine Glucuronide beta-glucuronidase | 4-Hydroxymethamphetamine Glucuronide + Water → 4-Hydroxymethamphetamine + D-glucuronate + proton | cytosol | - | 1169377.3.1946_56.peg | -
4-Hydroxypropranolol Glucuronide beta-glucuronidase | 4-Hydroxypropranolol Glucuronide + Water → 4-Hydroxypropanolol + D-glucuronate | cytosol | - | 1169377.3.1946_56.peg | -
4-Hydroxy Triazolam Glucuronide beta-glucuronidase | 4-Hydroxy Triazolam Glucuronide + Water → 4-Hydroxytriazolam + D-glucuronate | cytosol | - | 1169377.3.1946_56.peg | -
4-Hydroxyvoriconazole Glucuronide beta-glucuronidase | 4-Hydroxyvoriconazole Glucuronide + Water → 4-Hydroxyvoriconazole + D-glucuronate + proton | cytosol | - | 1169377.3.1946_56.peg | -
Dihydrouracil Dehydrogenase (NADP) (5,6-dihydro-fluorouracil) | 5,6-Dihydro-5-fluorouracil + Nicotinamide adenine dinucleotide phosphate ⇌ 5-Fluorouracil + proton + Nicotinamide adenine dinucleotide phosphate - reduced | cytosol | - | 1169377.3.2568_36.peg | -
5-hydroxy-fluvastatin-glucuronide beta-glucuronidase | 5-hydroxy-fluvastatin-glucuronide + Water → 5-hydroxy-fluvastatin + D-glucuronate | cytosol | - | 1169377.3.1946_56.peg | -
5-Hydroxy-Sulfapyridine-O-Glucuronide beta-glucuronidase | 5-Hydroxy-Sulfapyridine-O-Glucuronide + Water → 5-Hydroxy-Sulfapyridine + D-glucuronate + proton | cytosol | - | 1169377.3.1946_56.peg | -
6-beta-OH-gliclazide-glucuronide beta-glucuronidase | 6-beta-OH-gliclazide-glucuronide + Water → 6-beta-OH-gliclazide + D-glucuronate | cytosol | - | 1169377.3.1946_56.peg | -
6-hydroxy-fluvastatin-glucuronide beta-glucuronidase | 6-hydroxy-fluvastatin-glucuronide + Water → 6-hydroxy-fluvastatin + D-glucuronate | cytosol | - | 1169377.3.1946_56.peg | -
7-beta-OH-gliclazide beta-glucuronidase | 7-beta-OH-gliclazide-glucuronide + Water → 7-beta-OH-gliclazide + D-glucuronate | cytosol | - | 1169377.3.1946_56.peg | -
7-hydroxy-Efavirenz Glucuronide beta-glucuronidase | 7-hydroxy-Efavirenz Glucuronide + Water → 7-hydroxy-Efavirenz + D-glucuronate + proton | cytosol | - | 1169377.3.1946_56.peg | -
8 14-Dihydroxyefavirenz Glucuronide beta-glucuronidase | 8,14-Dihydroxyefavirenz Glucuronide + Water → 8,14-Dihydroxyefavirenz + D-glucuronate + proton | cytosol | - | 1169377.3.1946_56.peg | -
8-hydroxy-Efavirenz Glucuronide beta-glucuronidase | 8-hydroxy-Efavirenz Glucuronide + Water → 8-hydroxy-Efavirenz + D-glucuronate + proton | cytosol | - | 1169377.3.1946_56.peg | -
5-aminosalicylic acid acetylation | 5-Aminosalicylic Acid (Mesalamine) + Acetyl-CoA → N-Acetyl-5-Aminosalicylic Acid + Coenzyme A | cytosol | - | 1169377.3.1821_48.peg | -
Acetaminophen glucuronide beta-glucuronidase | Acetaminophen glucuronide + Water → acetaminophen/ paracetamol + D-glucuronate | cytosol | - | 1169377.3.1946_56.peg | -
Acetaminophen Glucuronide beta-glucuronidase | Acetaminophen Glucuronide + Water → acetaminophen/ paracetamol + D-glucuronate | cytosol | - | 1169377.3.1946_56.peg | -
Acetyl 4-Aminobenzoylglycine Glucuronide beta-glucuronidase | Acetyl 4-Aminobenzoylglycine Glucuronide + Water → Acetyl 4-Aminobenzoylglycine + D-glucuronate | cytosol | - | 1169377.3.1946_56.peg | -
Glycerone Phosphate Phosphohydrolase (Fostamatinib), periplasmatic | O2 [periplasm] + R788 (Fostamatinib) [periplasm] → Carbon dioxide [periplasm] + proton [cytosol] + hydrogenphosphate [cytosol] + R406 [periplasm] | several | - | - | -
4-Hydroxyalprazolam Glucuronide beta-glucuronidase | 4-Hydroxyalprazolam Glucuronide + Water → 4-Hydroxyalprazolam + D-glucuronate | cytosol | - | 1169377.3.1946_56.peg | -
Alpha-Hydroxyalprazolam Glucuronide beta-glucuronidase | Alpha-Hydroxyalprazolam Glucuronide + Water → Alpha-Hydroxyalprazolam + D-glucuronate | cytosol | - | 1169377.3.1946_56.peg | -
Desmethylalfentanil Glucuronide (AM14 Glucuronide) beta-glucuronidase | Desmethylalfentanil Glucuronide (AM14 Glucuronide) + Water → Desmethylalfentanil (AM14) + D-glucuronate + proton | cytosol | - | 1169377.3.1946_56.peg | -
AM1c-glucuronide (cyclosporine) beta-glucuronidase | AM1c-glucuronide (cyclosporine) + Water → AM1c (cyclosporine) + D-glucuronate | cytosol | - | 1169377.3.1946_56.peg | -
N-(4-Hydroxyphenyl)Propanamide Glucuronide (AM5 Glucuronide) beta-glucuronidase | N-(4-Hydroxyphenyl)Propanamide Glucuronide (AM5 Glucuronide) + Water → N-(4-Hydroxyphenyl)Propanamide (AM5) + D-glucuronate + proton | cytosol | - | 1169377.3.1946_56.peg | -
Desmethylnoralfentanil Glucuronide (AM6 Glucuronide) beta-glucuronidase | Desmethylnoralfentanil Glucuronide (AM6 Glucuronide) + Water → Desmethylnoralfentanil (AM6) + D-glucuronate + proton | cytosol | - | 1169377.3.1946_56.peg | -
Carboxylamiodarone Glucuronide (M19) beta-glucuronidase | Carboxylamiodarone Glucuronide (M19) + Water → Carboxylamiodarone (M12) + D-glucuronate + proton | cytosol | - | 1169377.3.1946_56.peg | -
Amiodarone Glucuronide (M16) beta-glucuronidase | Amiodarone Glucuronide (M16) + Water → Amiodarone + D-glucuronate + proton | cytosol | - | 1169377.3.1946_56.peg | -
Amantadine M6 Glucuronide beta-glucuronidase | Amantadine M6 Glucuronide + Water → Oxidation Product Of M3 M6 + D-glucuronate | cytosol | - | 1169377.3.1946_56.peg | -
4-Aminobenzoylglycine Glucuronide beta-glucuronidase | 4-Aminobenzoylglycine Glucuronide + Water → 4-Aminobenzoylglycine + D-glucuronate | cytosol | - | 1169377.3.1946_56.peg | -
atorvastatin-acyl-glucuronide / G2 beta-glucuronidase | atorvastatin-acyl-glucuronide / G2 → atorvastatin-lactone + D-glucuronate | cytosol | - | 1169377.3.1946_56.peg | -
atorvastatin-ether-glucuronide -G1 beta-glucuronidase | atorvastatin-ether-glucuronide -G1 + 2 Water → atorvastatin-acid + 2 D-glucuronate | cytosol | - | 1169377.3.1946_56.peg | -
atorvastatin-lactone-ether-glucuronide / G3 beta-glucuronidase | atorvastatin-lactone-ether-glucuronide / G3 + Water → atorvastatin-lactone + D-glucuronate | cytosol | - | 1169377.3.1946_56.peg | -
Bis-(P-Hydroxy-Phenyl)-Pyridyl-2-Methane Glucuronide beta-glucuronidase | Bis-(P-Hydroxy-Phenyl)-Pyridyl-2-Methane Glucuronide + Water → (Bis-(P-Hydroxyphenyl)-Pyridyl-2-Methane + D-glucuronate + proton | cytosol | - | 1169377.3.1946_56.peg | -
BILR M10 beta-glucuronidase | BILR M10 + Water → BILR 355 + D-glucuronate + proton | cytosol | - | 1169377.3.1946_56.peg | -
BILR M12 beta-glucuronidase | BILR M12 + Water → BILR M7 + D-glucuronate + proton | cytosol | - | 1169377.3.1946_56.peg | -
BILR M15 beta-glucuronidase | BILR M15 + Water → BILR M14 + D-glucuronate + proton | cytosol | - | 1169377.3.1946_56.peg | -
BILR M16 beta-glucuronidase | BILR M16 + Water → BILR 355 + D-glucuronate + proton | cytosol | - | 1169377.3.1946_56.peg | -
Bosentan Glucuronide beta-glucuronidase | Bosentan Glucuronide + Water → Bosentan + D-glucuronate + proton | cytosol | - | 1169377.3.1946_56.peg | -
Benzoic Acid Glucuronide beta-glucuronidase | Benzoic Acid Glucuronide + Water → benzoate + D-glucuronate + proton | cytosol | - | 1169377.3.1946_56.peg | -
Chloramphenicol Microbiota nitroreduction, periplasmatic | Chloramphenicol [periplasm] + proton [cytosol] + Nicotinamide adenine dinucleotide phosphate - reduced [cytosol] ⇌ Water [cytosol] + Nicotinamide adenine dinucleotide phosphate [cytosol] + Nitrosochloramphenicol [periplasm] | several | - | - | -
S-carboxy ibuprofen beta-glucuronidase | S-carboxy ibuprofen glucuronide + Water → S-carboxy ibuprofen + D-glucuronate + proton | cytosol | - | 1169377.3.1946_56.peg | -
Carbamazepine Glucuronide beta-glucuronidase | Carbamazepine Glucuronide + Water → Carbamazepine + D-glucuronate | cytosol | - | 1169377.3.1946_56.peg | -
Cytochrome Cbb3 oxidase (Ubiquinol), periplasmatic | 4 proton [cytosol] + 0.5 O2 [cytosol] + Ubiquinol-8 [cytosol] → Water [cytosol] + 4 proton [periplasm] + Ubiquinone-8 [cytosol] | several | - | - | -
CD6168 Glucuronide beta-glucuronidase | CD6168 Glucuronide + Water → CD6168 + D-glucuronate + 2 proton | cytosol | - | 1169377.3.1946_56.peg | -
Chloramphenicol 3-Glucuronide beta-glucuronidase | Chloramphenicol 3-Glucuronide + Water → Chloramphenicol + D-glucuronate | cytosol | - | 1169377.3.1946_56.peg | -
Carboxycelecoxib Glucuronide beta-glucuronidase | Carboxycelecoxib Glucuronide + Water → Carboxycelecoxib + D-glucuronate + proton | cytosol | - | 1169377.3.1946_56.peg | -
Celecoxib Glucuronide beta-glucuronidase | Celecoxib Glucuronide + Water → Celecoxib + D-glucuronate | cytosol | - | 1169377.3.1946_56.peg | -
Clopidogrel Acyl-Beta-D-Glucuronide beta-glucuronidase | Clopidogrel Acyl-Beta-D-Glucuronide + Water → Clopidogrel Carboxylic Acid + D-glucuronate | cytosol | - | 1169377.3.1946_56.peg | -
cerivastatin-M1-glucuronide beta-glucuronidase | cerivastatin-M1-glucuronide + Water → cerivastatin-M1 + D-glucuronate | cytosol | - | 1169377.3.1946_56.peg | -
cerivastatin-M23-glucuronide beta-glucuronidase | cerivastatin-M23-glucuronide + Water → cerivastatin-M23 + D-glucuronate | cytosol | - | 1169377.3.1946_56.peg | -
Clonazepam Microbiota nitroreduction, periplasmatic | Clonazepam [periplasm] + 3 proton [cytosol] + 3 Nicotinamide adenine dinucleotide phosphate - reduced [cytosol] ⇌ 7-Aminoclonazepam [periplasm] + 2 Water [cytosol] + 3 Nicotinamide adenine dinucleotide phosphate [cytosol] | several | - | - | -
Deaminated Amiodarone Glucuronide (M14) beta-glucuronidase | Deaminated Amiodarone Glucuronide (M14) + Water → Deaminated Amiodarone (M5) + D-glucuronate | cytosol | - | 1169377.3.1946_56.peg | -
Diclofenac Acyl Glucuronide beta-glucuronidase | Diclofenac Acyl Glucuronide + Water → Diclofenac + D-glucuronate + proton | cytosol | - | 1169377.3.1946_56.peg | -
Di-N-Desethylamiodarone Glucuronide Conjugate (DDEA_Glc) beta-glucuronidase | Di-N-Desethylamiodarone Glucuronide Conjugate (DDEA_Glc) + Water → Di-N-Desethylamiodarone (DDEA) + D-glucuronate | cytosol | - | 1169377.3.1946_56.peg | -
Desmethylastemozole Glucuronide beta-glucuronidase | Desmethylastemozole Glucuronide + Water → Desmethylastemizole + D-glucuronate | cytosol | - | 1169377.3.1946_56.peg | -
Digoxin 16-Glucuronide beta-glucuronidase | Digoxin 16-Glucuronide + Water → Digoxin + D-glucuronate + proton | cytosol | - | 1169377.3.1946_56.peg | -
Deleobuvir Glucuronide beta-glucuronidase | Deleobuvir Glucuronide + Water → Deleobuvir + D-glucuronate + 2 proton | cytosol | - | 1169377.3.1946_56.peg | -
Donepezil Metabolite M11 beta-glucuronidase | Donepezil Metabolite M11 + Water → 6-O-Desmethyldonepezil + D-glucuronate | cytosol | - | 1169377.3.1946_56.peg | -
Donepezil Metabolite M12 beta-glucuronidase | Donepezil Metabolite M12 + Water → 5-O-Desmethyl Donepezil + D-glucuronate | cytosol | - | 1169377.3.1946_56.peg | -
Donepezil Metabolite M13 beta-glucuronidase | Donepezil Metabolite M13 + Water → Donepezil Metabolite M9 + D-glucuronate | cytosol | - | 1169377.3.1946_56.peg | -
Donepezil Metabolite M14 beta-glucuronidase | Donepezil Metabolite M14 + Water → Donepezil Metabolite M9 + D-glucuronate | cytosol | - | 1169377.3.1946_56.peg | -
Etravarine Dihydroxylated Glucuronide beta-glucuronidase | Etravarine Dihydroxylated Glucuronide + Water → Etravarine Dihydroxylated (M4, M5, M6) + D-glucuronate + proton | cytosol | - | 1169377.3.1946_56.peg | -
Dihydroxyvoriconazole Glucuronide beta-glucuronidase | Dihydroxyvoriconazole Glucuronide + Water → Dihydroxyvoriconazole + D-glucuronate + proton | cytosol | - | 1169377.3.1946_56.peg | -
Dextrorphan O-Glucuronide beta-glucuronidase | Dextrorphan O-Glucuronide + Water → Dextrorphan + D-glucuronate + proton | cytosol | - | 1169377.3.1946_56.peg | -
Efavirenz Glucuronide beta-glucuronidase | Efavirenz Glucuronide + Water → Efavirenz + D-glucuronate + proton | cytosol | - | 1169377.3.1946_56.peg | -
Eltrombopag Glucuronide (M2) beta-glucuronidase | Eltrombopag Glucuronide (M2) + Water → Eltrombopag + D-glucuronate + proton | cytosol | - | 1169377.3.1946_56.peg | -
Eltrombopag M4 (Glucuronide Conjugate) beta-glucuronidase | Eltrombopag M4 (Glucuronide Conjugate) + Water → D-glucuronate + proton + Sb_Y (Intermediate Of M4) | cytosol | - | 1169377.3.1946_56.peg | -
Estradiol-17-glucuronide beta-glucuronidase | 17beta-estradiol 3-glucosiduronic acid + Water → Estradiol c + D-glucuronate + proton | cytosol | - | 1169377.3.1946_56.peg | -
Estriol-16-glucuronide beta-glucuronidase | 16-Glucuronide-estriol + Water → Estriol c + D-glucuronate + proton | cytosol | - | 1169377.3.1946_56.peg | -
Estrone-3-glucuronide beta-glucuronidase | estrone 3-glucosiduronic acid + Water → Estrone cytosol + D-glucuronate + proton | cytosol | - | 1169377.3.1946_56.peg | -
Ezetimibe Glucuronide beta-glucuronidase | Ezetimibe Glucuronide + Water → Ezetimibe + D-glucuronate | cytosol | - | 1169377.3.1946_56.peg | -
Cytosine Deaminase (5-Fluorocytosine) | 5-Fluorocytosine + Water + proton → 5-Fluorouracil + Ammonium | cytosol | - | 1169377.3.649.peg | -
Cytosine Deaminase (5-Fluorocytosine), periplasmatic | 5-Fluorocytosine + Water + proton → 5-Fluorouracil + Ammonium | periplasm | - | - | -
fluvstatin-glucuronide beta-glucuronidase | fluvstatin-glucuronide + Water → fluvastatin + D-glucuronate | cytosol | - | 1169377.3.1946_56.peg | -
des-isopropyl-dihydro-fluvastatin-tetranor-glucuronide beta-glucuronidase | des-isopropyl-dihydro-fluvastatin-tetranor-glucuronide + Water → des-isopropyl-dihydro-fluvastatin-tetranor + D-glucuronate | cytosol | - | 1169377.3.1946_56.peg | -
Galantamine Glucuronide beta-glucuronidase | Galantamine Glucuronide + Water → D-glucuronate + Galantamine | cytosol | - | 1169377.3.1946_56.peg | -
Gemfibrozil 1-O-Beta-Glucuronide beta-glucuronidase | Gemfibrozil 1-O-Beta-Glucuronide + Water → D-glucuronate + Gemfibrozil + proton | cytosol | - | 1169377.3.1946_56.peg | -
M3 Glucuronide beta-glucuronidase | M3 Glucuronide + Water → D-glucuronate + Gemfibrozil M3 (Benzoic Acid Metabolite) + proton | cytosol | - | 1169377.3.1946_56.peg | -
M2 Glucuronide beta-glucuronidase | M2 Glucuronide + Water → D-glucuronate + Gemfibrozil M2 (Benzyl Alcohol Metabolite) + proton | cytosol | - | 1169377.3.1946_56.peg | -
M1 Glucuronide beta-glucuronidase | M1 Glucuronide + Water → D-glucuronate + Gemfibrozil M1 (4-Ring Hydroxylated Metabolite) + proton | cytosol | - | 1169377.3.1946_56.peg | -
glucuronide-thiomethyl-acetaminophen conjugate beta-glucuronidase | glucuronide-thiomethyl-acetaminophen conjugate + Water → D-glucuronate + thiomethyl-conjugate-acetaminophen | cytosol | - | 1169377.3.1946_56.peg | -
H+/K+ Gastric/Non-Gastric P-ATPase And ABC ATPase, periplasmatic | ATP [cytosol] + Water [cytosol] + potassium [periplasm] → ADP [cytosol] + proton [periplasm] + potassium [cytosol] + hydrogenphosphate [cytosol] | several | 3.6.3.10, 3.6.3.12 | - | -
Hesperetin 3 7-Diglucuronide beta-glucuronidase | Water + Hesperetin 3,7-Diglucuronide → D-glucuronate + Hesperetin 7-O-Glucuronide (Aglycone Of Hesperidin) | cytosol | - | 1169377.3.1946_56.peg | -
Hesperetin 7-O-Glucuronide (Aglycone Of Hesperidin) beta-glucuronidase | Water + Hesperetin 7-O-Glucuronide (Aglycone Of Hesperidin) → D-glucuronate + Hesperetin | cytosol | - | 1169377.3.1946_56.peg | -
Hesperetin 3 7-Diglucuronide beta-glucuronidase | Water + Hesperetin 3,7-Diglucuronide → D-glucuronate + Hesperetin 3-O-Glucuronide (Aglycone Of Hesperidin) | cytosol | - | 1169377.3.1946_56.peg | -
Hesperetin 3-O-Glucuronide (Aglycone Of Hesperidin) beta-glucuronidase | Water + Hesperetin 3-O-Glucuronide (Aglycone Of Hesperidin) → D-glucuronate + Hesperetin | cytosol | - | 1169377.3.1946_56.peg | -
Hesperetin 3-O-Glucuronide 7-Sulfate beta-glucuronidase | Water + Hesperetin 3-O-Glucuronide 7-Sulfate → D-glucuronate + proton + Hesperetin 7-O-Sulfate | cytosol | - | 1169377.3.1946_56.peg | -
Hesperetin 7-O-Glucuronide 3-Sulfate beta-glucuronidase | Water + Hesperetin 7-O-Glucuronide 3-Sulfate → D-glucuronate + proton + Hesperetin 3-O-Sulfate | cytosol | - | 1169377.3.1946_56.peg | -
ibuprofen acyl glucuronide beta-glucuronidase | Water + ibuprofen acyl glucuronide → D-glucuronate + proton + ibuprofen-S | cytosol | - | 1169377.3.1946_56.peg | -
Indomethacin Glucuronide beta-glucuronidase | Water + Indomethacin Glucuronide → D-glucuronate + proton + Indomethacin | cytosol | - | 1169377.3.1946_56.peg | -
Indanyl Glucuronide M1 beta-glucuronidase | Water + Indanyl Glucuronide M1 → D-glucuronate + proton + Indinavir | cytosol | - | 1169377.3.1946_56.peg | -
5-aminosalicylic acid acetylation | Acetyl-CoA + Isoniazid ⇌ N-Acetylisoniazid + Coenzyme A | cytosol | - | 1169377.3.1821_48.peg | -
Isosorbide 5-Mononitrate 2-Beta-D-Glucuronide beta-glucuronidase | Water + Isosorbide 5-Mononitrate 2-Beta-D-Glucuronide → D-glucuronate + Isosorbide 5-Mononitrate | cytosol | - | 1169377.3.1946_56.peg | -
Ketoprofen Glucuronide beta-glucuronidase | Water + Ketoprofen Glucuronide → D-glucuronate + proton + Ketoprofen (2-(3-Benzoylphenyl)Propionic Acid) | cytosol | - | 1169377.3.1946_56.peg | -
Losartan-N1-glucuronide beta-glucuronidase | Water + Losartan-N1-glucuronide → D-glucuronate + proton + Losartan | cytosol | - | 1169377.3.1946_56.peg | -
Losartan-M4 (glucuronide derivative) beta-glucuronidase | Water + Losartan-M4 (glucuronide derivative) → D-glucuronate + proton + Losartan-E3174/ losartan-M6 | cytosol | - | 1169377.3.1946_56.peg | -
Losartan-N2-glucuronide / Losartan-M7 beta-glucuronidase | Water + Losartan-N2-glucuronide / Losartan-M7 → D-glucuronate + proton + Losartan | cytosol | - | 1169377.3.1946_56.peg | -
Midazolam-glucuronide beta-glucuronidase | Water + Midazolam-Glucuronide → D-glucuronate + proton + Midazolam | cytosol | - | 1169377.3.1946_56.peg | -
Midazolam Glucuronide beta-glucuronidase | Water + Midazolam Glucuronide → D-glucuronate + Midazolam | cytosol | - | 1169377.3.1946_56.peg | -
Misonidazole Glucuronide beta-glucuronidase | Water + Misonidazole Glucuronide → D-glucuronate + Misonidazole | cytosol | - | 1169377.3.1946_56.peg | -
Morphine 3-Glucuronide beta-glucuronidase | Water + Morphine 3-Glucuronide → D-glucuronate + proton + Morphine | cytosol | - | 1169377.3.1946_56.peg | -
Morphine 6-Glucuronide beta-glucuronidase | Water + Morphine 6-Glucuronide → D-glucuronate + proton + Morphine | cytosol | - | 1169377.3.1946_56.peg | -
Metronidazole Beta-D-Glucuronide beta-glucuronidase | Water + Metronidazole Beta-D-Glucuronide → D-glucuronate + Metronidazole | cytosol | - | 1169377.3.1946_56.peg | -
Nisoldipine (M5) Glucuronide beta-glucuronidase | Water + Nisoldipine (M5) Glucuronide → D-glucuronate + proton + Nisoldipine (M5) | cytosol | - | 1169377.3.1946_56.peg | -
Norverapamil Glucuronide beta-glucuronidase | Water + proton + Norverapamil Glucuronide → D-glucuronate + Norverapamil | cytosol | - | 1169377.3.1946_56.peg | -
beta-glucuronidase reaction product export Norverapamil, periplasmatic | Norverapamil [cytosol] → Norverapamil [periplasm] | several | - | - | -
Nitrazepam Microbiota nitroreduction, periplasmatic | 3 proton [periplasm] + 3 Nicotinamide adenine dinucleotide phosphate - reduced [cytosol] + Nitrazepam, Benzalin, Neozepam [periplasm] ⇌ 7-Amino Nitrozepam [periplasm] + 2 Water [periplasm] + 3 Nicotinamide adenine dinucleotide phosphate [cytosol] | several | - | - | -
N-Hydroxylated Phenacetin Glucuronide beta-glucuronidase | N-Hydroxylated Phenacetin Glucuronide + Water → N-Hydroxylated Phenacetin + D-glucuronate | cytosol | - | 1169377.3.1946_56.peg | -
O-Desmethylepigalantamine Glucuronide beta-glucuronidase | Water + O-Desmethylepigalantamine Glucuronide → D-glucuronate + O-Desmethylepigalantamine | cytosol | - | 1169377.3.1946_56.peg | -
O-Desmethylgalantamine Glucuronide beta-glucuronidase | Water + O-Desmethylgalantamine Glucuronide → D-glucuronate + O-Desmethylgalantamine | cytosol | - | 1169377.3.1946_56.peg | -
Etravarine Monohydroxylated Glucuronide (M7) beta-glucuronidase | Water + Etravarine Monohydroxylated Glucuronide (M7) → D-glucuronate + proton + Etravarine Monohydroxylated (M1, M2, M3) | cytosol | - | 1169377.3.1946_56.peg | -
Phenobarbital O-Glucuronide beta-glucuronidase | Water + Phenobarbital O-Glucuronide → D-glucuronate + P-Hydroxyphenobarbital | cytosol | - | 1169377.3.1946_56.peg | -
3-(3-Hydroxyphenyl)Propionate Glucuronide beta-glucuronidase | Water + 3-(3-Hydroxyphenyl)Propionate Glucuronide → D-glucuronate + p-hydroxyphenylpropionic acid | cytosol | - | 1169377.3.1946_56.peg | -
Phenacetin Glucuronide beta-glucuronidase | Water + Phenacetin Glucuronide → N-Hydroxylated Phenacetin + D-glucuronate | cytosol | - | 1169377.3.1946_56.peg | -
Probenecid Acyl Beta-D-Glucuronide beta-glucuronidase | Water + Probenecid Acyl Beta-D-Glucuronide → D-glucuronate + proton + Probenecid | cytosol | - | 1169377.3.1946_56.peg | -
Prontosil Glucuronide beta-glucuronidase | Water + Prontosil Glucuronide → D-glucuronate + Prontosil | cytosol | - | 1169377.3.1946_56.peg | -
Propranolol Glucuronide beta-glucuronidase | Water + Propranolol Glucuronide → D-glucuronate + Propranolol | cytosol | - | 1169377.3.1946_56.peg | -
Paroxetine Mii Glucuronide beta-glucuronidase | Water + Paroxetine Mii Glucuronide → D-glucuronate + proton + Paroxetine Mii | cytosol | - | 1169377.3.1946_56.peg | -
Paroxetine Mi Glucuronide beta-glucuronidase | Water + Paroxetine Mi Glucuronide → D-glucuronate + proton + Paroxetine Mi | cytosol | - | 1169377.3.1946_56.peg | -
pitavastatin-glucuronide beta-glucuronidase | 2 Water + pitavastatin-glucuronide → 2 D-glucuronate + 2 proton + pitavastatin | cytosol | - | 1169377.3.1946_56.peg | -
pravastatin glucuronide beta-glucuronidase | Water + pravastatin glucuronide → D-glucuronate + pravastatin | cytosol | - | 1169377.3.1946_56.peg | -
Lactam N-Glucuronide Of R406 beta-glucuronidase | Water + Lactam N-Glucuronide Of R406 → D-glucuronate + proton + R406 | cytosol | - | 1169377.3.1946_56.peg | -
Glucuronide R529 beta-glucuronidase | Water + Glucuronide R529 → D-glucuronate + proton + R529 | cytosol | - | 1169377.3.1946_56.peg | -
Regorafenib-glucuronide beta-glucuronidase | Water + regorafenib-N-ß-glucuronide → D-glucuronate + proton + Regorafenib | cytosol | - | 1169377.3.1946_56.peg | -
Repaglinide Acyl-Beta-D-Glucuronide beta-glucuronidase | Water + Repaglinide Acyl-Beta-D-Glucuronide → D-glucuronate + proton + Repaglinide | cytosol | - | 1169377.3.1946_56.peg | -
SKF 104557 Carbamyl Glucuronide beta-glucuronidase | Water + SKF 104557 Carbamyl Glucuronide → Carbon dioxide + D-glucuronate + proton + SKF 104557 (N-Despropyl Ropinirole) | cytosol | - | 1169377.3.1946_56.peg | -
SKF 96990 Glucuronide beta-glucuronidase | Water + SKF 96990 Glucuronide → D-glucuronate + SKF 96990 | cytosol | - | 1169377.3.1946_56.peg | -
SKF 89124 Glucuronide beta-glucuronidase | Water + SKF 89124 Glucuronide → D-glucuronate + Hydroxy Ropinirole | cytosol | - | 1169377.3.1946_56.peg | -
rosuvastatin-glucuronide beta-glucuronidase | 2 Water + rosuvastatin-glucuronide → 2 D-glucuronate + 2 proton + rosuvastatin | cytosol | - | 1169377.3.1946_56.peg | -
R-6-Hydroxywarfarin Glucuronate beta-glucuronidase | R-6-Hydroxywarfarin Glucuronate + Water → R-6-Hydroxywarfarin + D-glucuronate + 2 proton | cytosol | - | 1169377.3.1946_56.peg | -
R-7-Hydroxy Warfarin Glucuronate beta-glucuronidase | R-7-Hydroxy Warfarin Glucuronate + Water → R-7-Hydroxywarfarin + D-glucuronate + 2 proton | cytosol | - | 1169377.3.1946_56.peg | -
R-8-Hydroxywarfarin Glucuronate beta-glucuronidase | R-8-Hydroxywarfarin Glucuronate + Water → R-8-Hydroxywarfarin + D-glucuronate + 2 proton | cytosol | - | 1169377.3.1946_56.peg | -
SCH 488128 beta-glucuronidase | Water + SCH 488128 → Ezetimibe + D-glucuronate | cytosol | - | 1169377.3.1946_56.peg | -
SCH 57871 Glucuronide beta-glucuronidase | Water + SCH 57871 Glucuronide → D-glucuronate + SCH 57871 | cytosol | - | 1169377.3.1946_56.peg | -
Selenate reductase (2-demethylmenaquinone), periplasmatic | 2-Demethylmenaquinol 8 [cytosol] + selenate [periplasm] → 2-Demethylmenaquinone 8 [cytosol] + Water [periplasm] + selenite [periplasm] | several | - | - | -
Selenate reductase (Menaquinol), periplasmatic | Menaquinol 8 [cytosol] + selenate [periplasm] → Water [periplasm] + Menaquinone 8 [cytosol] + selenite [periplasm] | several | - | - | -
Nw 1689 Acyl Glucuronide beta-glucuronidase | Water + Nw 1689 Acyl Glucuronide → D-glucuronate + proton + Nw 1689 (N-Dealkylated Safinamide) | cytosol | - | 1169377.3.1946_56.peg | -
Sulfathiazole Glucuronide beta-glucuronidase | Water + Sulfathiazole Glucuronide → D-glucuronate + Sulfathiazole | cytosol | - | 1169377.3.1946_56.peg | -
simvastatin-acyl-glucuronide beta-glucuronidase | Water + simvastatin-acyl-glucuronide → D-glucuronate + proton + simvastatin dihydroxy acid form | cytosol | - | 1169377.3.1946_56.peg | -
2-Sulfamoylacetylphenol Glucuronide beta-glucuronidase | Water + 2-Sulfamoylacetylphenol Glucuronide → D-glucuronate + proton + 2-Sulfamoylacetylphenol | cytosol | - | 1169377.3.1946_56.peg | -
SN38 glucuronide beta-glucuronidase | Water + SN38 glucuronide → D-glucuronate + proton + SN-38 | cytosol | - | 1169377.3.1946_56.peg | -
Sulfinpyrazone Glucuronide beta-glucuronidase | Water + Sulfinpyrazone Glucuronide → D-glucuronate + Sulfinpyrazone | cytosol | - | 1169377.3.1946_56.peg | -
Sulfinpyrazone Sulfone Glucuronide beta-glucuronidase | Water + Sulfinpyrazone Sulfone Glucuronide → D-glucuronate + Sulfinpyrazone Sulfone | cytosol | - | 1169377.3.1946_56.peg | -
Sitagliptin M3 (Ether Glucuronide Conjugate Of A Hydroxylated Derivative) beta-glucuronidase | Water + Sitagliptin M3 (Ether Glucuronide Conjugate Of A Hydroxylated Derivative) → D-glucuronate + Sitagliptin | cytosol | - | 1169377.3.1946_56.peg | -
Sitagliptin M4 (N-Carbomyl Glucuronide Conjugate) beta-glucuronidase | Water + proton + Sitagliptin M4 (N-Carbomyl Glucuronide Conjugate) → Carbon dioxide + D-glucuronate + Sitagliptin | cytosol | - | 1169377.3.1946_56.peg | -
S-4-Hydroxywarfarin Glucuronate beta-glucuronidase | S-4-Hydroxywarfarin Glucuronate + Water → S-4-Hydroxywarfarin + D-glucuronate + 2 proton | cytosol | - | 1169377.3.1946_56.peg | -
S-6-Hydroxywarfarin Glucuronate beta-glucuronidase | S-6-Hydroxywarfarin Glucuronate + Water → S-6-Hydroxywarfarin + D-glucuronate + 2 proton | cytosol | - | 1169377.3.1946_56.peg | -
N-(2-Methyl-3-Chlorophenyl)-Anthranilic Acid beta-glucuronidase | Water + N-(2-Methyl-3-Chlorophenyl)-Anthranilic Acid → D-glucuronate + proton + Tolfenamic Acid | cytosol | - | 1169377.3.1946_56.peg | -
Troglitazone Glucuronide beta-glucuronidase | Water + Troglitazone Glucuronide → D-glucuronate + Troglitazone | cytosol | - | 1169377.3.1946_56.peg | -
NAD(P) transhydrogenase, periplasmatic | 2 proton [periplasm] + Nicotinamide adenine dinucleotide - reduced [cytosol] + Nicotinamide adenine dinucleotide phosphate [cytosol] → 2 proton [cytosol] + Nicotinamide adenine dinucleotide [cytosol] + Nicotinamide adenine dinucleotide phosphate - reduced [cytosol] | several | 1.6.1.1 | - | -
N-(2-Hydroxymethyl-3-Chlorophenyl)-Anthranilic Acid beta-glucuronidase | Water + N-(2-Hydroxymethyl-3-Chlorophenyl)-Anthranilic Acid → D-glucuronate + proton + Tolfenamic Acid 2 | cytosol | - | 1169377.3.1946_56.peg | -
N-(2-Hydroxymethyl-3-Chloro-4-Hydroxyphenyl)-Anthranilic Acid beta-glucuronidase | Water + N-(2-Hydroxymethyl-3-Chloro-4-Hydroxyphenyl)-Anthranilic Acid → D-glucuronate + proton + Tolfenamic Acid 2A | cytosol | - | 1169377.3.1946_56.peg | -
N-(2-Formyl-3-Chlorophenyl) Anthranilic Acid beta-glucuronidase | Water + N-(2-Formyl-3-Chlorophenyl) Anthranilic Acid → D-glucuronate + proton + Tolfenamic Acid 3 | cytosol | - | 1169377.3.1946_56.peg | -
Tolfenamic Acid M4A beta-glucuronidase | Water + Tolfenamic Acid M4A → D-glucuronate + proton + Tolfenamic Acid 1A | cytosol | - | 1169377.3.1946_56.peg | -
N-(2-Methyl-3- Chloro-4-Hydroxyphenyl)-Anthranilic Acid beta-glucuronidase | Water + N-(2-Methyl-3- Chloro-4-Hydroxyphenyl)-Anthranilic Acid → D-glucuronate + proton + Tolfenamic Acid 1A | cytosol | - | 1169377.3.1946_56.peg | -
Tolfenamic Acid M5A beta-glucuronidase | Water + Tolfenamic Acid M5A → D-glucuronate + Tolfenamic Acid 1B | cytosol | - | 1169377.3.1946_56.peg | -
Tolfenamic Acid M5B beta-glucuronidase | Water + Tolfenamic Acid M5B → D-glucuronate + N-(2-Methyl-3-Chloro-5-Hydroxyphenyl)-Anthranilic Acid | cytosol | - | 1169377.3.1946_56.peg | -
N-(2-Methyl-3-Chloro-5-Hydroxyphenyl)-Anthranilic Acid beta-glucuronidase | Water + N-(2-Methyl-3-Chloro-5-Hydroxyphenyl)-Anthranilic Acid → D-glucuronate + proton + Tolfenamic Acid 1B | cytosol | - | 1169377.3.1946_56.peg | -
N-(2-Carboxy-3-Chlorophenyl)-Anthranilic Acid beta-glucuronidase | Water + N-(2-Carboxy-3-Chlorophenyl)-Anthranilic Acid → D-glucuronate + proton + Tolfenamic Acid 4 | cytosol | - | 1169377.3.1946_56.peg | -
N-(2-Methyl-3-Chloro-4-Metoxyphenyl)-Anthranilic Acid beta-glucuronidase | Water + N-(2-Methyl-3-Chloro-4-Metoxyphenyl)-Anthranilic Acid → D-glucuronate + proton + Tolfenamic Acid 1X | cytosol | - | 1169377.3.1946_56.peg | -
Telmisartan Glucuronide beta-glucuronidase | Water + Telmisartan Glucuronide → D-glucuronate + proton + Telmisartan | cytosol | - | 1169377.3.1946_56.peg | -
Tolcapone N-Acetyl Amino Glucuronide beta-glucuronidase | Water + Tolcapone N-Acetyl Amino Glucuronide → D-glucuronate + Tolcapone N-Acetyl Amino Metabolite | cytosol | - | 1169377.3.1946_56.peg | -
Tolcapone Amine Glucuronide beta-glucuronidase | Water + Tolcapone Amine Glucuronide → D-glucuronate + Tolcapone Amine Derivative | cytosol | - | 1169377.3.1946_56.peg | -
Tolcapone 3-Beta-D-Glucuronide beta-glucuronidase | Water + Tolcapone 3-Beta-D-Glucuronide → D-glucuronate + Tolcapone | cytosol | - | 1169377.3.1946_56.peg | -
Tempol 1-O-Glucuronide And 4-O-Glucoside beta-glucuronidase | Water + Tempol 1-O-Glucuronide And 4-O-Glucoside → D-glucuronate + proton + Tempol 4-O-Glucoside | cytosol | - | 1169377.3.1946_56.peg | -
Tempol 4-O-Glucuronide beta-glucuronidase | Water + Tempol 4-O-Glucuronide → D-glucuronate + proton + Tempol Hydroxylamine | cytosol | - | 1169377.3.1946_56.peg | -
thiomethyl-sulphoxide-acetaminophen-glucuronide beta-glucuronidase | Water + thiomethyl-sulphoxide-acetaminophen-glucuronide → D-glucuronate + thiomethyl-sulphoxide-conjugate-acetaminophen | cytosol | - | 1169377.3.1946_56.peg | -
Eltrombopag M3 (Glucuronide Conjugate) beta-glucuronidase | 2 S-Adenosyl-L-homocysteine + Eltrombopag M3 (Glucuronide Conjugate) + 4 proton + 2 Nicotinamide adenine dinucleotide - reduced → 2 S-Adenosyl-L-methionine + D-glucuronate + 2 Nicotinamide adenine dinucleotide + Sb-611855 (Intermediate Of M3) | cytosol | - | 1169377.3.1946_56.peg | -
glucuronide-conjugate of 3-methoxy-acetaminophen beta-glucuronidase | S-Adenosyl-L-methionine + glucuronide-conjugate of 3-methoxy-acetaminophen + Water → 3-methoxy-acetaminophen + S-Adenosyl-L-homocysteine + D-glucuronate + proton | cytosol | - | 1169377.3.1946_56.peg | -